Terpenoid backbone biosynthesis in Listeria monocytogenes serotype 1/2a str. 10-1046
Subsystem of 1196189.3 (emmamglass/PATHGENN), a genome-scale metabolic model of Listeria monocytogenes serotype 1/2a str. 10-1046. It holds 15 reactions and 20 genes.
The model file names no subsystems; reactions are grouped by the subsystem or pathway that their identifiers have in BiGG, VMH, KEGG or MetaCyc, so a group may be only a fragment of its pathway.
Gene identifiers with a prefix, such as lmoe:BN418_0012, appear to be sequence matches in KEGG and can belong to other species.

reaction | equation | compartment | EC | gene rule | PMID
rxn20592_c: Atp:(R)-5-Phosphomevalonate Phosphotransferase | 5-phosphomevalonate + ATP + H+ ⇌ 5-diphosphomevalonate + ADP | cytosol | 2.7.4.2 | lmoe:BN418_0012 | -
rxn00829_c: Atp:(R)-5-Diphosphomevalonate Carboxy-Lyase (Adding Atp; Isopentenyl-Diphosphate-Forming) | 5-diphosphomevalonate + ATP → Isopentenyldiphosphate + ADP + Phosphate + CO2 | cytosol | 4.1.1.33 | lmo:lmo0011 | -
rxn29019_c: Heppp Synthase | 4 Isopentenyldiphosphate + Farnesyldiphosphate → all-trans-Heptaprenyl diphosphate + 4 PPi + 4 H+ | cytosol | 2.5.1.30 | lmo:lmo2640 or sth:STH903 or lmo:lmo2641 or lmy:LM5923_2082 or lmo:lmo1932 | -
rxn19936_c: Isopentenylpyrophosphate Isomerase | Isopentenyldiphosphate ⇌ DMAPP | cytosol | 5.3.3.2 | lmn:LM5578_1524 or ment:CS528_02650 | -
rxn38135_c: (2E,6E)-farnesyl diphosphate synthetase | Isopentenyldiphosphate + DMAPP → PPi + H+ + Geranyldiphosphate | cytosol | 2.5.1.1 | lmo:lmo1363 | -
rxn38104_c: (2E,6E)-farnesyl diphosphate synthase | Geranyldiphosphate + Isopentenyldiphosphate → PPi + H+ + Farnesyldiphosphate | cytosol | 2.5.1.10 | lmo:lmo1363 | -
rxn38099_c: Trans,Trans-Farnesyl-Diphosphate:Isopentenyl-Diphosphate Farnesyltranstransferase | Isopentenyldiphosphate + Farnesyldiphosphate → PPi + H+ + Geranylgeranyl diphosphate | cytosol | 2.5.1.29 | lmo:lmo1363 | -
rxn32376_c: Di-Trans,Poly-Cis-Decaprenyl-Diphosphate:Isopentenyl-Diphosphate | trans,trans,cis-Geranylgeranyl diphosphate + 7 Isopentenyldiphosphate → 7 PPi + 7 H+ + Bactoprenyl diphosphate | cytosol | 2.5.1.31 | lmo:lmo1315 | -
rxn32619_c: (E)-4-hydroxy-3-methylbut-2-en-1-yl-diphosphate:oxidized ferredoxin | 2-C-methyl-D-erythritol2-4-cyclodiphosphate + 2 Reducedferredoxin + 2 H+ ⇌ 1-Hydroxy-2-methyl-2-butenyl 4-diphosphate + 2 Oxidizedferredoxin + H2O | cytosol | 1.17.7.1 | lmo:lmo1441 or azz:DEW08_08080 | -
rxn26481_c: (E)-4-hydroxy-3-methylbut-2-en-1-yl diphosphate reductase | NADH + H+ + 1-Hydroxy-2-methyl-2-butenyl 4-diphosphate → H2O + NAD + DMAPP | cytosol | 1.17.1.2 | sth:STH1670 or lmn:LM5578_1593 or piv:NCTC13079_00754 | -
rxn19956_c: (E)-4-hydroxy-3-methylbut-2-en-1-yl diphosphate reductase | NADPH + H+ + 1-Hydroxy-2-methyl-2-butenyl 4-diphosphate → H2O + NADP + Isopentenyldiphosphate | cytosol | 1.17.1.2 | sth:STH1670 or lmn:LM5578_1593 or piv:NCTC13079_00754 | -
rxn28646_c: 2-C-methyl-D-erythritol 2,4-cyclodiphosphate synthase | CMP + 2-C-methyl-D-erythritol2-4-cyclodiphosphate → 2-phospho-4--cytidine5-diphospho-2-C-methyl-D-erythritol | cytosol | 4.6.1.12 | lmn:LM5578_0278 | -
rxn27525_c: Cdp-Me Kinase | 4--cytidine5-diphospho-2-C-methyl-D-erythritol + ATP ⇌ ADP + H+ + 2-phospho-4--cytidine5-diphospho-2-C-methyl-D-erythritol | cytosol | 2.7.1.148 | lmo:lmo0190 | -
rxn37685_c: Hydroxymethylglutaryl-Coa Reductase | Mevalonic acid + 2 NAD + CoA ⇌ 2 NADH + 2 H+ + HMG-CoA | cytosol | 1.1.1.88 | lmo:lmo0825 | -
rxn19646_c: 1-Deoxy-D-xylulose-5-phosphate isomeroreductase | 2-C-methyl-D-erythritol4-phosphate + NADP ⇌ NADPH + H+ + 1-deoxy-D-xylulose5-phosphate | cytosol | 1.1.1.267 | lmo:lmo1317 | -

Genes: lmo:lmo2640, sth:STH903, lmo:lmo2641, lmy:LM5923_2082, lmo:lmo1932, lmoe:BN418_0012, lmo:lmo1441, azz:DEW08_08080, lmn:LM5578_1524, ment:CS528_02650, lmn:LM5578_0278, lmo:lmo1315, lmo:lmo0011, lmo:lmo0825, lmo:lmo1317, lmo:lmo0190, sth:STH1670, lmn:LM5578_1593, piv:NCTC13079_00754, lmo:lmo1363